1262767.0 (lanl/friendlyNets): Glycerophospholipid metabolism
Organism: Catenibacterium sp. CAG:290
5 reactions and 2 genes.
The model file names no subsystems; reactions are grouped by the subsystem or pathway that their identifiers have in BiGG, VMH, KEGG or MetaCyc, so a group may be only a fragment of its pathway.

reaction | equation | compartment | EC | gene rule | PMID
rxn00758_c0: sn-Glycero-3-phosphocholine glycerophosphohydrolase | Glycerophosphocholine + H2O => Choline + H+ + Glycerol-3-phosphate | cytosol | 3.1.4.2, 3.1.4.46 | CDE28817.1 | -
rxn00612_c0: sn-Glycerol-3-phosphate:NADP+ 2-oxidoreductase | NADP + Glycerol-3-phosphate <=> NADPH + H+ + Glycerone-phosphate | cytosol | 1.1.1.94 | CDE28954.1 | -
rxn00611_c0: sn-Glycerol-3-phosphate:NAD+ 2-oxidoreductase | NAD + Glycerol-3-phosphate <=> NADH + H+ + Glycerone-phosphate | cytosol | 1.1.1.8, 1.1.1.94 | CDE28954.1 | -
rxn00620_c0: CDPglycerol phosphoglycerohydrolase | CMP + 2 H+ + Glycerol-3-phosphate => H2O + CDPglycerol | cytosol | 3.6.1.16 | - | -
rxn01073_c0: sn-Glycero-3-phosphoethanolamine glycerophosphohydrolase | H2O + Glycerophosphoethanolamine => Aminoethanol + H+ + Glycerol-3-phosphate | cytosol | 3.1.4.2, 3.1.4.46 | CDE28817.1 | -

Genes: CDE28954.1, CDE28817.1